Metabolism of xenobiotics by cytochrome P450 in Legionella clemsonensis
Subsystem of 1867846.3 (emmamglass/ProbioticsAndWomensHealth), a genome-scale metabolic model of Legionella clemsonensis. It holds 20 reactions and 11 genes.
The model file names no subsystems; reactions are grouped by the subsystem or pathway that their identifiers have in BiGG, VMH, KEGG or MetaCyc, so a group may be only a fragment of its pathway.
Identifiers like lcd:clem_06095 are KEGG genes, often of other species, which seem to stand in for this genome's matching genes.

1. Trichloroethanol:NAD+ oxidoreductase, EC 1.1.1.1
   Chloral hydrate + NADH + H+ <=> Trichloroethanol + H2O + NAD  (cytosol)
   Genes: lcd:clem_06095 or rpb:RPB_1148 or myv:G155_19095 or nco:AAW31_04245 or rle:RL3344 or reh:H16_B1699 or psor:RSJ16_09920

2. glutathione-S-transferase, EC 2.5.1.18
   2,3-Epoxyaflatoxin B1 + GSH <=> Aflatoxin B1exo-8,9-epoxide-GSH  (cytosol)
   Genes: hsi:BOX17_13615 or lcd:clem_04575 or halc:EY643_09310 or lbo:LBWT_5630

3. 1,1-Dichloroethylene-Epoxide:Glutathione S-(Chloroepoxyethyl)Transferase [2-(S-Glutathionyl)Acetyl-Chloride-Forming], EC 2.5.1.18
   2,2-Dichlorooxirane + GSH <=> 2-(S-Glutathionyl)acetyl chloride + Cl- + H+  (cytosol)
   Genes: hsi:BOX17_13615 or lcd:clem_04575 or halc:EY643_09310 or lbo:LBWT_5630

4. Trichloroethene:Glutathione S-(1,2-Dichlorovinyl)Transferase, EC 2.5.1.18
   TCE + GSH <=> DCVG + H+ + Cl-  (cytosol)
   Genes: hsi:BOX17_13615 or lcd:clem_04575 or halc:EY643_09310 or lbo:LBWT_5630

5. 2-(S-Glutathionyl)Acetyl-Chloride:Glutathione 2-(S-Glutathionyl)Acetyltransferase, EC 2.5.1.18
   GSH + 2-(S-Glutathionyl)acetyl chloride <=> 2-(S-Glutathionyl)acetyl glutathione + H+ + Cl-  (cytosol)
   Genes: hsi:BOX17_13615 or lcd:clem_04575 or halc:EY643_09310 or lbo:LBWT_5630

6. Chloroacetyl-Chloride:Glutathione S-Chloroacetyltransferase, EC 2.5.1.18
   Chloroacetyl chloride + GSH <=> S-(2-Chloroacetyl)glutathione + H+ + Cl-  (cytosol)
   Genes: hsi:BOX17_13615 or lcd:clem_04575 or halc:EY643_09310 or lbo:LBWT_5630

7. 1-Nitro-5-Hydroxy-6-Glutathionyl-5,6-Dihydronaphthalene Glutathione-Lyase (Epoxide-Forming), EC 2.5.1.18
   1-Nitronaphthalene-5,6-oxide + GSH <=> 1-Nitro-5-hydroxy-6-glutathionyl-5,6-dihydronaphthalene  (cytosol)
   Genes: hsi:BOX17_13615 or lcd:clem_04575 or halc:EY643_09310 or lbo:LBWT_5630

8. 1-Nitro-7-Hydroxy-8-Glutathionyl-7,8-Dihydronaphthalene Glutathione-Lyase (Epoxide-Forming), EC 2.5.1.18
   1-Nitronaphthalene-7,8-oxide + GSH <=> 1-Nitro-7-hydroxy-8-glutathionyl-7,8-dihydronaphthalene  (cytosol)
   Genes: hsi:BOX17_13615 or lcd:clem_04575 or halc:EY643_09310 or lbo:LBWT_5630

9. 2,3-Dihydro-2-S-Glutathionyl-3-Hydroxy Bromobenzene Glutathione-Lyase (Epoxide-Forming), EC 2.5.1.18
   Bromobenzene-2,3-oxide + GSH <=> 2,3-Dihydro-2-S-glutathionyl-3-hydroxy bromobenzene  (cytosol)
   Genes: hsi:BOX17_13615 or lcd:clem_04575 or halc:EY643_09310 or lbo:LBWT_5630

10. 7,8-dihydro-7-hydroxy-8-S-glutathionyl-benzo[a]pyrene hydrolase, EC 2.5.1.18
   Benzo[a]pyrene-cis-7,8-dihydrodiol + GSH <=> 7,8-Dihydro-7-hydroxy-8-S-glutathionyl-benzo[a]pyrene + H2O  (cytosol)
   Genes: hsi:BOX17_13615 or lcd:clem_04575 or halc:EY643_09310 or lbo:LBWT_5630

11. (1S)-Hydroxy-(2S)-Glutathionyl-1,2-Dihydronaphthalene Glutathione-Lyase (Epoxide-Forming), EC 2.5.1.18
   (1S,2R)-Naphthalene epoxide + GSH <=> (1S)-Hydroxy-(2S)-glutathionyl-1,2-dihydronaphthalene  (cytosol)
   Genes: hsi:BOX17_13615 or lcd:clem_04575 or halc:EY643_09310 or lbo:LBWT_5630

12. S-(2,2-Dichloro-1-Hydroxy)Ethyl-Glutathione 2,2-Dichloroacetaldehyde-Lyase (Glutathione-Forming), EC 2.5.1.18
   2,2-Dichloroacetaldehyde + GSH <=> S-(2,2-Dichloro-1-hydroxy)ethyl glutathione  (cytosol)
   Genes: hsi:BOX17_13615 or lcd:clem_04575 or halc:EY643_09310 or lbo:LBWT_5630

13. 4,5-Dihydro-4-Hydroxy-5-S-Glutathionyl-Benzo[A]Pyrene Glutathione-Lyase (Epoxide-Forming), EC 2.5.1.18
   Benzo[a]pyrene-4,5-oxide + GSH <=> 4,5-Dihydro-4-hydroxy-5-S-glutathionyl-benzo[a]pyrene  (cytosol)
   Genes: hsi:BOX17_13615 or lcd:clem_04575 or halc:EY643_09310 or lbo:LBWT_5630

14. 2-Bromoacetaldehyde:Glutathione S-(Formylmethyl)Transferase, EC 2.5.1.18
   2-Bromoacetaldehyde + GSH <=> HBr + S-(Formylmethyl)glutathione + H+  (cytosol)
   Genes: hsi:BOX17_13615 or lcd:clem_04575 or halc:EY643_09310 or lbo:LBWT_5630

15. 1,2-Dibromoethane:Glutathione Ethylenetransferase, EC 2.5.1.18
   1,2-Dibromoethane + GSH <=> Glutathione episulfonium ion + H+ + 2 HBr  (cytosol)
   Genes: hsi:BOX17_13615 or lcd:clem_04575 or halc:EY643_09310 or lbo:LBWT_5630

16. (1R)-Glutathionyl-(2R)-Hydroxy-1,2-Dihydronaphthalene Glutathione-Lyase (Epoxide-Forming), EC 2.5.1.18
   GSH + (1S,2R)-Naphthalene epoxide <=> (1R)-Glutathionyl-(2R)-hydroxy-1,2-dihydronaphthalene  (cytosol)
   Genes: hsi:BOX17_13615 or lcd:clem_04575 or halc:EY643_09310 or lbo:LBWT_5630

17. 3,4-Dihydro-3-Hydroxy-4-S-Glutathionyl Bromobenzene Glutathione-Lyase (Epoxide-Forming), EC 2.5.1.18
   Bromobenzene-3,4-oxide + GSH <=> 3,4-Dihydro-3-hydroxy-4-S-glutathionyl bromobenzene  (cytosol)
   Genes: hsi:BOX17_13615 or lcd:clem_04575 or halc:EY643_09310 or lbo:LBWT_5630

18. 1-Nitro-5-Glutathionyl-6-Hydroxy-5,6-Dihydronaphthalene Glutathione-Lyase (Epoxide-Forming), EC 2.5.1.18
   GSH + 1-Nitronaphthalene-5,6-oxide <=> 1-Nitro-5-glutathionyl-6-hydroxy-5,6-dihydronaphthalene  (cytosol)
   Genes: hsi:BOX17_13615 or lcd:clem_04575 or halc:EY643_09310 or lbo:LBWT_5630

19. (1R)-Hydroxy-(2R)-Glutathionyl-1,2-Dihydronaphthalene Glutathione-Lyase (Epoxide-Forming), EC 2.5.1.18
   (1R,2S)-Naphthalene epoxide + GSH <=> (1R)-Hydroxy-(2R)-glutathionyl-1,2-dihydronaphthalene  (cytosol)
   Genes: hsi:BOX17_13615 or lcd:clem_04575 or halc:EY643_09310 or lbo:LBWT_5630

20. 1-Nitro-7-Glutathionyl-8-Hydroxy-7,8-Dihydronaphthalene Glutathione-Lyase (Epoxide-Forming), EC 2.5.1.18
   GSH + 1-Nitronaphthalene-7,8-oxide <=> 1-Nitro-7-glutathionyl-8-hydroxy-7,8-dihydronaphthalene  (cytosol)
   Genes: hsi:BOX17_13615 or lcd:clem_04575 or halc:EY643_09310 or lbo:LBWT_5630

Genes: lcd:clem_06095, rpb:RPB_1148, myv:G155_19095, nco:AAW31_04245, rle:RL3344, reh:H16_B1699, psor:RSJ16_09920, hsi:BOX17_13615, lcd:clem_04575, halc:EY643_09310, lbo:LBWT_5630